Pathway: Glycolysis / Gluconeogenesis - Bifidobacterium longum DJO10A
KEGG pathway blj00010
Organism: Bifidobacterium longum DJO10A (Prokaryotes > Bacteria > Actinomycetota > Bifidobacterium)
Projected from a reference pathway through KEGG orthologs, so not all of it need apply to this organism.
Class: Metabolism > Carbohydrate metabolism

Glycolysis is the process of converting glucose into pyruvate and generating small amounts of ATP (energy) and NADH (reducing power). It is a central pathway that produces important precursor metabolites: six-carbon compounds of glucose-6P and fructose-6P and three-carbon compounds of glycerone-P, glyceraldehyde-3P, glycerate-3P, phosphoenolpyruvate, and pyruvate. Acetyl-CoA, another important precursor metabolite, is produced by oxidative decarboxylation of pyruvate. When the enzyme genes of this pathway are examined in completely sequenced genomes, the reaction steps of three-carbon compounds from glycerone-P to pyruvate form a conserved core module, which is found in almost all organisms and which sometimes contains operon structures in bacterial genomes. Gluconeogenesis is a synthesis pathway of glucose from noncarbohydrate precursors. It is essentially a reversal of glycolysis with minor variations of alternative paths.

Glycolysis, core module involving three-carbon compounds (module M00002, complete in this genome)
1) Glycerone phosphate <=> D-Glyceraldehyde 3-phosphate. D-Glyceraldehyde 3-phosphate <=> Glycerone phosphate (R01015, EC 5.3.1.1). Catalysed by triosephosphate isomerase (TIM): tpiA (BLD_0433).
2) D-Glyceraldehyde 3-phosphate <=> 3-Phospho-D-glyceroyl phosphate. D-Glyceraldehyde 3-phosphate + Orthophosphate + NAD+ <=> 3-Phospho-D-glyceroyl phosphate + NADH + H+ (R01061, EC 1.2.1.12). Catalysed by glyceraldehyde 3-phosphate dehydrogenase (phosphorylating): gapA (BLD_0229).
3) 3-Phospho-D-glyceroyl phosphate <=> 3-Phospho-D-glycerate. ATP + 3-Phospho-D-glycerate <=> ADP + 3-Phospho-D-glyceroyl phosphate (R01512, EC 2.7.2.3). Catalysed by phosphoglycerate kinase: pgk (BLD_0432).
4) 3-Phospho-D-glycerate <=> 2-Phospho-D-glycerate. 2-Phospho-D-glycerate <=> 3-Phospho-D-glycerate (R01518, EC 5.4.2.11). Catalysed by 2,3-bisphosphoglycerate-dependent phosphoglycerate mutase: BLD_0325, gpmA (BLD_1779).
5) 2-Phospho-D-glycerate <=> Phosphoenolpyruvate. 2-Phospho-D-glycerate <=> Phosphoenolpyruvate + H2O (R00658, EC 4.2.1.11). Catalysed by enolase 1/2/3: eno (BLD_0775).
6) Phosphoenolpyruvate => Pyruvate. ATP + Pyruvate <=> ADP + Phosphoenolpyruvate (R00200, EC 2.7.1.40). Catalysed by pyruvate kinase: pykF (BLD_0741).

Glycolysis (Embden-Meyerhof pathway), glucose => pyruvate (module M00001, partly present)
1) alpha-D-Glucose => alpha-D-Glucose 6-phosphate. ATP + alpha-D-Glucose <=> ADP + alpha-D-Glucose 6-phosphate (R01786, EC 2.7.1.2). Catalysed by glucokinase: BLD_0207, BLD_1856. Alternatively: Polyphosphate + alpha-D-Glucose <=> Polyphosphate + alpha-D-Glucose 6-phosphate (R02189, EC 2.7.1.63). Catalysed by polyphosphate glucokinase: BLD_0060.
2) alpha-D-Glucose 6-phosphate <=> D-Fructose 6-phosphate (R13199, EC 5.3.1.9). Catalysed by glucose-6-phosphate isomerase: pgi (BLD_1025).
3) D-Fructose 6-phosphate => D-Fructose 1,6-bisphosphate. Reaction R00756 or R05805. No gene is listed for this step.
4) D-Fructose 1,6-bisphosphate <=> Glycerone phosphate + D-Glyceraldehyde 3-phosphate (R01068, EC 4.1.2.13). Catalysed by fructose-bisphosphate aldolase, class II: fba (BLD_1348).
5) Glycerone phosphate <=> D-Glyceraldehyde 3-phosphate. Reaction R01015 (tpiA), as in step 1 of module M00002.
6) D-Glyceraldehyde 3-phosphate <=> 3-Phospho-D-glyceroyl phosphate. Reaction R01061 (gapA), as in step 2 of module M00002.
7) 3-Phospho-D-glyceroyl phosphate <=> 3-Phospho-D-glycerate. Reaction R01512 (pgk), as in step 3 of module M00002.
8) 3-Phospho-D-glycerate <=> 2-Phospho-D-glycerate. Reaction R01518 (BLD_0325, gpmA), as in step 4 of module M00002.
9) 2-Phospho-D-glycerate <=> Phosphoenolpyruvate. Reaction R00658 (eno), as in step 5 of module M00002.
10) Phosphoenolpyruvate => Pyruvate. Reaction R00200 (pykF), as in step 6 of module M00002.

Further reactions
Enzyme N6-(dihydrolipoyl)lysine <=> Enzyme N6-(lipoyl)lysine. Enzyme N6-(dihydrolipoyl)lysine + NAD+ <=> Enzyme N6-(lipoyl)lysine + NADH + H+ (R07618, EC 1.8.1.4). Catalysed by dihydrolipoyl dehydrogenase: lpd1 (BLD_0826).
alpha-D-Glucose <=> beta-D-Glucose (R01602, EC 5.1.3.3). Catalysed by aldose 1-epimerase: galM1 (BLD_0225), galM2 (BLD_0226).
beta-D-Glucose => beta-D-Glucose 6-phosphate. ATP + beta-D-Glucose <=> ADP + beta-D-Glucose 6-phosphate (R01600, EC 2.7.1.2). Catalysed by glucokinase: BLD_0207, BLD_1856.
beta-D-Glucose => beta-D-Glucose 6-phosphate. Polyphosphate + beta-D-Glucose <=> Polyphosphate + beta-D-Glucose 6-phosphate (R02187, EC 2.7.1.63). Catalysed by polyphosphate glucokinase: BLD_0060.
alpha-D-Glucose 6-phosphate <=> beta-D-Glucose 6-phosphate (R02739, EC 5.1.3.15, 5.3.1.9). Catalysed by glucose-6-phosphate 1-epimerase: BLD_1264; glucose-6-phosphate isomerase: pgi.
alpha-D-Glucose 6-phosphate <=> beta-D-Fructose 6-phosphate (R02740, EC 5.3.1.9). Catalysed by glucose-6-phosphate isomerase: pgi.
Acetaldehyde <=> Acetate. Acetaldehyde + NAD+ + H2O <=> Acetate + NADH + H+ (R00710, EC 1.2.1.3). Catalysed by aldehyde dehydrogenase (NAD+): putA1 (BLD_0881).
(S)-Lactate <=> Pyruvate. (S)-Lactate + NAD+ <=> Pyruvate + NADH + H+ (R00703, EC 1.1.1.27). Catalysed by L-lactate dehydrogenase: ldh (BLD_0165), BLD_0435.
Ethanol <=> Acetaldehyde. Ethanol + NAD+ <=> Acetaldehyde + NADH + H+ (R00754, EC 1.1.1.1). Catalysed by acetaldehyde dehydrogenase / alcohol dehydrogenase: putA2 (BLD_1704).
D-Glucose 1-phosphate <=> alpha-D-Glucose 6-phosphate (R00959, EC 5.4.2.2). Catalysed by phosphoglucomutase: pgm (BLD_1755).

Modules complete in this genome
Glycolysis, core module involving three-carbon compounds (M00002)
